One subsystem of iSbBS512_1146 (pascalaldo/bigg_models_data), a genome-scale metabolic model of an organism or community that the file does not name: 52 reactions and 14 genes.

reaction | equation | compartment | EC | gene rule | PMID
acyl-CoA dehydrogenase (butanoyl-CoA) | Butanoyl-CoA + FAD ⇌ Crotonoyl-CoA + FADH2 | cytosol | 1.3.3.6, 1.3.8.1, 1.3.8.7 | SbBS512_E0217 | -
3-hydroxyacyl-CoA dehydratase (3-hydroxybutanoyl-CoA) | (S)-3-Hydroxybutanoyl-CoA ⇌ H2O + Crotonoyl-CoA | cytosol | 4.2.1.150, 4.2.1.17, 4.2.1.55 | SbBS512_E4316 or SbBS512_E2721 | -
acyl-CoA dehydrogenase (hexanoyl-CoA) | FAD + Hexanoyl-CoA (n-C6:0CoA) ⇌ FADH2 + trans-Hex-2-enoyl-CoA | cytosol | 1.3.99.3 | SbBS512_E0217 | -
3-hydroxyacyl-CoA dehydratase (3-hydroxyhexanoyl-CoA) | (S)-3-Hydroxyhexanoyl-CoA ⇌ trans-Hex-2-enoyl-CoA + H2O | cytosol | 4.2.1.17, 4.2.1.74 | SbBS512_E4316 or SbBS512_E2721 | -
acyl-CoA dehydrogenase (octanoyl-CoA) | FAD + Octanoyl-CoA (n-C8:0CoA) ⇌ trans-Oct-2-enoyl-CoA + FADH2 | cytosol | 1.3.3.6, 1.3.8.7, 1.3.8.8 | SbBS512_E0217 | -
3-hydroxyacyl-CoA dehydratase (3-hydroxyoctanoyl-CoA) | (S)-3-Hydroxyoctanoyl-CoA ⇌ trans-Oct-2-enoyl-CoA + H2O | cytosol | 4.2.1.17, 4.2.1.74 | SbBS512_E4316 or SbBS512_E2721 | -
acyl-CoA dehydrogenase (decanoyl-CoA) | FAD + Decanoyl-CoA (n-C10:0CoA) ⇌ FADH2 + trans-Dec-2-enoyl-CoA | cytosol | 1.3.99.3 | SbBS512_E0217 | -
3-hydroxyacyl-CoA dehydratase (3-hydroxydecanoyl-CoA) | (S)-3-Hydroxydecanoyl-CoA ⇌ trans-Dec-2-enoyl-CoA + H2O | cytosol | 4.2.1.17, 4.2.1.74 | SbBS512_E4316 or SbBS512_E2721 | -
acyl-CoA dehydrogenase (dodecanoyl-CoA) | Dodecanoyl-CoA (n-C12:0CoA) + FAD ⇌ FADH2 + trans-Dodec-2-enoyl-CoA | cytosol | 1.3.3.6, 1.3.8.7, 1.3.8.8 | SbBS512_E0217 | -
3-hydroxyacyl-CoA dehydratase (3-hydroxydodecanoyl-CoA) | (S)-3-Hydroxydodecanoyl-CoA ⇌ trans-Dodec-2-enoyl-CoA + H2O | cytosol | 4.2.1.17, 4.2.1.74 | SbBS512_E4316 or SbBS512_E2721 | -
acyl-CoA dehydrogenase (tetradecanoyl-CoA) | FAD + Tetradecanoyl-CoA (n-C14:0CoA) ⇌ trans-Tetradec-2-enoyl-CoA + FADH2 | cytosol | 1.3.3.6, 1.3.8.7, 1.3.8.8 | SbBS512_E0217 | -
3-cis-2-trans-enoyl-CoA isomerase | Tetradecenoyl-CoA (n-C14:1CoA) ⇌ trans-Tetradec-2-enoyl-CoA | cytosol | 5.3.3.8 | SbBS512_E4316 | -
3-hydroxyacyl-CoA dehydratase (3-hydroxytetradecanoyl-CoA) | (S)-3-Hydroxytetradecanoyl-CoA ⇌ H2O + trans-Tetradec-2-enoyl-CoA | cytosol | 4.2.1.17, 4.2.1.74 | SbBS512_E4316 or SbBS512_E2721 | -
acyl-CoA dehydrogenase (octadecanoyl-CoA) | Stearoyl-CoA (n-C18:0CoA) + FAD ⇌ trans-Octadec-2-enoyl-CoA + FADH2 | cytosol | - | SbBS512_E0217 | -
3-cis-2-trans-enoyl-CoA isomerase | Octadecenoyl-CoA (n-C18:1CoA) ⇌ trans-Octadec-2-enoyl-CoA | cytosol | 5.3.3.8 | SbBS512_E4316 | -
3-hydroxyacyl-CoA dehydratase (3-hydroxyoctadecanoyl-CoA) | (S)-3-Hydroxyoctadecanoyl-CoA ⇌ H2O + trans-Octadec-2-enoyl-CoA | cytosol | 4.2.1.134, 4.2.1.17 | SbBS512_E4316 or SbBS512_E2721 | -
3-cis-2-trans-enoyl-CoA isomerase | Hexadecenoyl-CoA (n-C16:1CoA) ⇌ trans-Hexadec-2-enoyl-CoA | cytosol | 5.3.3.8 | SbBS512_E4316 | -
acyl-CoA dehydrogenase (hexadecanoyl-CoA) | Palmitoyl-CoA (n-C16:0CoA) + FAD ⇌ FADH2 + trans-Hexadec-2-enoyl-CoA | cytosol | 1.3.3.6, 1.3.8.7, 1.3.8.8 | SbBS512_E0217 | -
3-hydroxyacyl-CoA dehydratase (3-hydroxyhexadecanoyl-CoA) | (S)-3-Hydroxyhexadecanoyl-CoA ⇌ H2O + trans-Hexadec-2-enoyl-CoA | cytosol | 4.2.1.17, 4.2.1.74 | SbBS512_E4316 or SbBS512_E2721 | -
hexadecenoyl coa cis trans isomerization | Hexadecenoyl-CoA (n-C16:1CoA) → trans-Hexadec-2-enoyl-CoA | cytosol | - | SbBS512_E4316 | -
Octadecenoyl coa cis trans isomerization | Octadecenoyl-CoA (n-C18:1CoA) → trans-Octadec-2-enoyl-CoA | cytosol | - | SbBS512_E4316 | -
tetradecenoyl coa cis trans isomerization | Tetradecenoyl-CoA (n-C14:1CoA) → trans-Tetradec-2-enoyl-CoA | cytosol | - | SbBS512_E4316 | -
acetyl-CoA C-acetyltransferase | 2 Acetyl-CoA ⇌ CoA + Acetoacetyl-CoA | cytosol | 2.3.1.9 | SbBS512_E2722 or SbBS512_E4315 | -
3-hydroxyacyl-CoA dehydrogenase (acetoacetyl-CoA) | H+ + NADH + Acetoacetyl-CoA ⇌ (S)-3-Hydroxybutanoyl-CoA + NAD+ | cytosol | 1.1.1.35 | SbBS512_E4316 or SbBS512_E2721 | -
3 hydroxyacyl CoA dehydrogenase acetoacetyl CoA | (S)-3-Hydroxybutanoyl-CoA + NAD+ → Acetoacetyl-CoA + H+ + NADH | cytosol | 1.1.1.35 | SbBS512_E4316 or SbBS512_E2721 | -
acetyl-CoA C-acyltransferase (butanoyl-CoA) (r) | Butanoyl-CoA + Acetyl-CoA ⇌ 3-Oxohexanoyl-CoA + CoA | cytosol | 2.3.1.16, 2.3.1.9 | SbBS512_E2722 or SbBS512_E4315 | -
3-hydroxyacyl-CoA dehydrogenase (3-oxohexanoyl-CoA) | 3-Oxohexanoyl-CoA + H+ + NADH ⇌ (S)-3-Hydroxyhexanoyl-CoA + NAD+ | cytosol | 1.1.1.211, 1.1.1.35 | SbBS512_E4316 or SbBS512_E2721 | -
3 hydroxyacyl CoA dehydrogenase 3 oxohexanoyl CoA | (S)-3-Hydroxyhexanoyl-CoA + NAD+ → NADH + 3-Oxohexanoyl-CoA + H+ | cytosol | 1.1.1.211, 1.1.1.35 | SbBS512_E4316 or SbBS512_E2721 | -
acetyl-CoA C-acyltransferase (hexanoyl-CoA) (r) | Acetyl-CoA + Hexanoyl-CoA (n-C6:0CoA) ⇌ 3-Oxooctanoyl-CoA + CoA | cytosol | 2.3.1.9 | SbBS512_E2722 or SbBS512_E4315 | -
3-hydroxyacyl-CoA dehydrogenase (3-oxooctanoyl-CoA) | 3-Oxooctanoyl-CoA + H+ + NADH ⇌ (S)-3-Hydroxyoctanoyl-CoA + NAD+ | cytosol | 1.1.1.211, 1.1.1.35 | SbBS512_E4316 or SbBS512_E2721 | -
3 hydroxyacyl CoA dehydrogenase 3 oxooctanoyl CoA | (S)-3-Hydroxyoctanoyl-CoA + NAD+ → 3-Oxooctanoyl-CoA + H+ + NADH | cytosol | 1.1.1.211, 1.1.1.35 | SbBS512_E2721 or SbBS512_E4316 | -
acetyl-CoA C-acyltransferase (octanoyl-CoA) (r) | Octanoyl-CoA (n-C8:0CoA) + Acetyl-CoA ⇌ 3-Oxodecanoyl-CoA + CoA | cytosol | 2.3.1.16, 2.3.1.9 | SbBS512_E2722 or SbBS512_E4315 | -
3-hydroxyacyl-CoA dehydrogenase (3-oxodecanoyl-CoA) | H+ + NADH + 3-Oxodecanoyl-CoA ⇌ (S)-3-Hydroxydecanoyl-CoA + NAD+ | cytosol | 1.1.1.211, 1.1.1.35 | SbBS512_E4316 or SbBS512_E2721 | -
3 hydroxyacyl CoA dehydrogenase 3 oxodecanoyl CoA | (S)-3-Hydroxydecanoyl-CoA + NAD+ → H+ + NADH + 3-Oxodecanoyl-CoA | cytosol | 1.1.1.211, 1.1.1.35 | SbBS512_E4316 or SbBS512_E2721 | -
acetyl-CoA C-acyltransferase (decanoyl-CoA) (r) | Decanoyl-CoA (n-C10:0CoA) + Acetyl-CoA ⇌ CoA + 3-Oxododecanoyl-CoA | cytosol | 2.3.1.9 | SbBS512_E2722 or SbBS512_E4315 | -
3-hydroxyacyl-CoA dehydrogenase (3-oxododecanoyl-CoA) | H+ + NADH + 3-Oxododecanoyl-CoA ⇌ (S)-3-Hydroxydodecanoyl-CoA + NAD+ | cytosol | 1.1.1.211, 1.1.1.35 | SbBS512_E4316 or SbBS512_E2721 | -
3 hydroxyacyl CoA dehydrogenase 3 oxododecanoyl CoA | (S)-3-Hydroxydodecanoyl-CoA + NAD+ → H+ + NADH + 3-Oxododecanoyl-CoA | cytosol | 1.1.1.211, 1.1.1.35 | SbBS512_E4316 or SbBS512_E2721 | -
acetyl-CoA C-acyltransferase (dodecanoyl-CoA) (r) | Dodecanoyl-CoA (n-C12:0CoA) + Acetyl-CoA ⇌ CoA + 3-Oxotetradecanoyl-CoA | cytosol | 2.3.1.16, 2.3.1.9 | SbBS512_E2722 or SbBS512_E4315 | -
3-hydroxyacyl-CoA dehydrogenase (3-oxotetradecanoyl-CoA) | H+ + NADH + 3-Oxotetradecanoyl-CoA ⇌ (S)-3-Hydroxytetradecanoyl-CoA + NAD+ | cytosol | 1.1.1.211, 1.1.1.35 | SbBS512_E4316 or SbBS512_E2721 | -
3 hydroxyacyl CoA dehydrogenase 3 oxotetradecanoyl CoA | NAD+ + (S)-3-Hydroxytetradecanoyl-CoA → H+ + NADH + 3-Oxotetradecanoyl-CoA | cytosol | 1.1.1.211, 1.1.1.35 | SbBS512_E4316 or SbBS512_E2721 | -
acetyl-CoA C-acyltransferase (tetradecanoyl-CoA) (r) | Acetyl-CoA + Tetradecanoyl-CoA (n-C14:0CoA) ⇌ 3-Oxohexadecanoyl-CoA + CoA | cytosol | 2.3.1.155, 2.3.1.16, 2.3.1.9 | SbBS512_E2722 or SbBS512_E4315 | -
3-hydroxyacyl-CoA dehydrogenase (3-oxohexadecanoyl-CoA) | 3-Oxohexadecanoyl-CoA + H+ + NADH ⇌ (S)-3-Hydroxyhexadecanoyl-CoA + NAD+ | cytosol | 1.1.1.211, 1.1.1.35 | SbBS512_E4316 or SbBS512_E2721 | -
3 hydroxyacyl CoA dehydrogenase 3 oxohexadecanoyl CoA | (S)-3-Hydroxyhexadecanoyl-CoA + NAD+ → 3-Oxohexadecanoyl-CoA + H+ + NADH | cytosol | 1.1.1.211, 1.1.1.35 | SbBS512_E4316 or SbBS512_E2721 | -
acetyl-CoA acyltransferase (hexadecanoyl-CoA), (r) | CoA + 3-Oxooctadecanoyl-CoA ⇌ Palmitoyl-CoA (n-C16:0CoA) + Acetyl-CoA | cytosol | - | SbBS512_E2722 or SbBS512_E4315 | -
acetyl-CoA carboxylase | Bicarbonate + ATP + Acetyl-CoA → ADP + H+ + Malonyl-CoA + Phosphate | cytosol | 6.4.1.2 | SbBS512_E0178 and SbBS512_E2694 and SbBS512_E3287 and SbBS512_E3288 | -
Malonyl-CoA-ACP transacylase | acyl carrier protein + Malonyl-CoA ⇌ Malonyl-[acyl-carrier protein] + CoA | cytosol | 2.3.1.-, 2.3.1.0, 2.3.1.39 | SbBS512_E2230 and SbBS512_E2232 | -
beta-ketoacyl-ACP synthase | Malonyl-[acyl-carrier protein] + H+ + Acetyl-ACP → CO2 + Acetoacetyl-ACP + acyl carrier protein | cytosol | 2.3.1.-, 2.3.1.179, 2.3.1.180 | SbBS512_E2701 or SbBS512_E2229 | -
Acetyl-CoA ACP transacylase | acyl carrier protein + Acetyl-CoA ⇌ CoA + Acetyl-ACP | cytosol | 2.3.1.-, 2.3.1.179, 2.3.1.180 | SbBS512_E2230 and SbBS512_E2233 | -
beta-ketoacyl-ACP synthase (2) | Malonyl-[acyl-carrier protein] + H+ + Acetyl-CoA → CO2 + Acetoacetyl-ACP + CoA | cytosol | 2.3.1.180 | SbBS512_E2233 | -
Malonyl-ACP decarboxylase | Malonyl-[acyl-carrier protein] + H+ → CO2 + Acetyl-ACP | cytosol | 2.3.1, 4.1.1.87 | SbBS512_E2701 | -
3-hydroxyacyl-CoA dehydrogenase (3-oxooctadecanoyl-CoA), peroxisomal | H+ + 3-Oxooctadecanoyl-CoA + NADH ⇌ NAD+ + (S)-3-Hydroxyoctadecanoyl-CoA | cytosol | 1.1.1.35 | SbBS512_E4316 or SbBS512_E2721 | -
3 hydroxyacyl CoA dehydrogenase 3 oxooctadecanoyl CoA | NAD+ + (S)-3-Hydroxyoctadecanoyl-CoA → H+ + 3-Oxooctadecanoyl-CoA + NADH | cytosol | 1.1.1.35 | SbBS512_E4316 or SbBS512_E2721 | -

Subsystem: Membrane Lipid Metabolism